A KEGG organism pathway
Organism: Vibrio vulnificus CMCP6 (Prokaryotes > Bacteria > other Gammaproteobacteria > Vibrio)
Genes are placed on KEGG's reference pathway by orthology. The organism may not use every step.

Reaction sequence 1:
Step 1: Acetyl-CoA <=> Acetyl phosphate. Acetyl-CoA + Orthophosphate <=> CoA + Acetyl phosphate (R00230, EC 2.3.1.8). Catalysed by phosphate acetyltransferase: pta (VV1_2220).
Step 2: Acetyl phosphate <=> Acetate. ATP + Acetate <=> ADP + Acetyl phosphate (R00315, EC 2.7.2.1). Catalysed by acetate kinase: ackA (VV2_0148), ackA (VV1_2221).

Reaction sequence 2 (genes listed for only part of it):
Step 1: Acetyl-CoA => Pyruvate. Reaction R01196 or R10866. No gene is listed for this step.
Step 2: Pyruvate => Phosphoenolpyruvate. ATP + Pyruvate + H2O <=> AMP + Phosphoenolpyruvate + Orthophosphate (R00199, EC 2.7.9.2). Catalysed by pyruvate, water dikinase: ppsA (VV2_0005).
Step 3: Phosphoenolpyruvate => Oxaloacetate. Orthophosphate + Oxaloacetate <=> H2O + Phosphoenolpyruvate + CO2 (R00345, EC 4.1.1.31). Catalysed by phosphoenolpyruvate carboxylase: VV1_1369.
Step 4: Oxaloacetate => (S)-Malate. (S)-Malate + NAD+ <=> Oxaloacetate + NADH + H+ (R00342, EC 1.1.1.37). Catalysed by malate dehydrogenase: mdh (VV1_0673).
Step 5: (S)-Malate <=> Fumarate. (S)-Malate <=> Fumarate + H2O (R01082, EC 4.2.1.2). Catalysed by fumarate hydratase, class I: VV1_2266.
Step 6: Fumarate <=> Succinate. Quinone + Succinate <=> Hydroquinone + Fumarate (R02164, EC 1.3.5.1). Catalysed by succinate dehydrogenase flavoprotein subunit: sdhA (VV1_0159); succinate dehydrogenase iron-sulfur subunit: VV1_0158; succinate dehydrogenase cytochrome b subunit: sdhC (VV1_0161); succinate dehydrogenase membrane anchor subunit: sdhD (VV1_0160); succinate dehydrogenase flavoprotein subunit: frdA (VV1_1269); succinate dehydrogenase iron-sulfur subunit: VV1_1268; succinate dehydrogenase subunit C: VV1_1267; succinate dehydrogenase subunit D: VV1_1266.
Step 7: Succinate => Succinyl-CoA. ATP + Succinate + CoA <=> ADP + Orthophosphate + Succinyl-CoA (R00405, EC 6.2.1.5). Catalysed by succinyl-CoA synthetase alpha subunit: VV1_0154; succinyl-CoA synthetase beta subunit: VV1_0155.
Step 8: Succinyl-CoA => 2-Oxoglutarate. Reaction R01197. No gene is listed for this step.
Step 9: 2-Oxoglutarate => Isocitrate. Isocitrate + NADP+ <=> 2-Oxoglutarate + CO2 + NADPH + H+ (R00267, EC 1.1.1.42). Catalysed by isocitrate dehydrogenase: VV1_2118.
Step 10: Isocitrate => cis-Aconitate. Isocitrate <=> cis-Aconitate + H2O (R01900, EC 4.2.1.3). Catalysed by aconitate hydratase 2 / 2-methylisocitrate dehydratase: acnB (VV1_1653).
Step 11: cis-Aconitate => Citrate. Citrate <=> cis-Aconitate + H2O (R01325, EC 4.2.1.3). Catalysed by aconitate hydratase 2 / 2-methylisocitrate dehydratase: acnB.
Step 12: Citrate => (3S)-Citryl-CoA. Reaction R01322. No gene is listed for this step.
Step 13: (3S)-Citryl-CoA => Oxaloacetate + Acetyl-CoA. Reaction R00354. No gene is listed for this step.

Further reactions:
Acetyl-CoA => Malonyl-CoA. ATP + Acetyl-CoA + HCO3- <=> ADP + Orthophosphate + Malonyl-CoA (R00742, EC 6.4.1.2). Catalysed by acetyl-CoA carboxylase, biotin carboxylase subunit: accC (VV1_1234); acetyl-CoA carboxylase carboxyl transferase subunit alpha: accA (VV1_1876); acetyl-CoA carboxylase carboxyl transferase subunit beta: accD (VV1_1993); acetyl-CoA carboxylase biotin carboxyl carrier protein: accB (VV1_1235).
Acetoacetyl-CoA => Acetyl-CoA. 2 Acetyl-CoA <=> CoA + Acetoacetyl-CoA (R00238, EC 2.3.1.9). Catalysed by acetyl-CoA C-acetyltransferase: VV2_0741, VV2_0494.
Formate + Tetrahydrofolate => 10-Formyltetrahydrofolate. Tetrahydrofolate + Formate + ATP <=> ADP + Orthophosphate + 10-Formyltetrahydrofolate (R00943, EC 6.3.4.3). Catalysed by formate--tetrahydrofolate ligase: VV2_0216.
10-Formyltetrahydrofolate => 5,10-Methenyltetrahydrofolate. 5,10-Methenyltetrahydrofolate + H2O <=> 10-Formyltetrahydrofolate + H+ (R01655, EC 3.5.4.9). Catalysed by methylenetetrahydrofolate dehydrogenase (NADP+) / methenyltetrahydrofolate cyclohydrolase: VV1_2022.
5,10-Methenyltetrahydrofolate => 5,10-Methylenetetrahydrofolate. 5,10-Methylenetetrahydrofolate + NADP+ <=> 5,10-Methenyltetrahydrofolate + NADPH (R01220, EC 1.5.1.5). Catalysed by methylenetetrahydrofolate dehydrogenase (NADP+) / methenyltetrahydrofolate cyclohydrolase: VV1_2022.
5,10-Methylenetetrahydrofolate => 5-Methyltetrahydrofolate. 5-Methyltetrahydrofolate + NAD+ <=> 5,10-Methylenetetrahydrofolate + NADH + H+ (R07168, EC 1.5.1.54). Catalysed by methylenetetrahydrofolate reductase (NADH): metF (VV1_1366).
Acetate => Acetyl-CoA. ATP + Acetate + CoA <=> AMP + Diphosphate + Acetyl-CoA (R00235, EC 6.2.1.1). Catalysed by acetyl-CoA synthetase: acsA (VV1_1237).

This pathway is Carbon fixation pathways in prokaryotes - Vibrio vulnificus CMCP6.
KEGG pathway vvu00720
Class: Metabolism > Energy metabolism

Modules complete in this genome:
Phosphate acetyltransferase-acetate kinase pathway, acetyl-CoA => acetate (M00579)
